AGORA2 Streptococcus agalactiae MRI Z1 218: Fatty acid oxidation
Organism: Streptococcus agalactiae MRI Z1 218
11 reactions and 11 genes.

- Acetyl-CoA + Butanoyl-CoA <-> 3-Oxohexanoyl-CoA + CoA in the cytosol. acetyl-CoA C-acyltransferase (butanoyl-CoA) (r) (EC 2.3.1.16), encoded by SAG0166_RS0107880 or (SAG0166_RS0107880 or WP_000796097.1). MetaNetX MNXR343.
- Acetyl-CoA + Hexanoyl-CoA (n-C6:0CoA) <-> 3-Oxooctanoyl-CoA + CoA in the cytosol. acetyl-CoA C-acyltransferase (hexanoyl-CoA) (r) (EC 2.3.1.16), encoded by SAG0166_RS0107880. MetaNetX MNXR344.
- Acetyl-CoA + Octanoyl-CoA (n-C8:0CoA) <-> 3-Oxodecanoyl-CoA + CoA in the cytosol. acetyl-CoA C-acyltransferase (octanoyl-CoA) (r) (EC 2.3.1.16), encoded by SAG0166_RS0107880. MetaNetX MNXR345.
- Acetyl-CoA + Decanoyl-CoA (n-C10:0CoA) <-> 3-Oxododecanoyl-CoA + CoA in the cytosol. acetyl-CoA C-acyltransferase (decanoyl-CoA) (r) (EC 2.3.1.16), encoded by SAG0166_RS0107880. MetaNetX MNXR346.
- Acetyl-CoA + Dodecanoyl-CoA (n-C12:0CoA) <-> 3-Oxotetradecanoyl-CoA + CoA in the cytosol. acetyl-CoA C-acyltransferase (dodecanoyl-CoA) (r) (EC 2.3.1.16), encoded by SAG0166_RS0107880. MetaNetX MNXR347.
- Acetyl-CoA + Tetradecanoyl-CoA (n-C14:0CoA) <-> 3-oxopalmitoyl-CoA(4-) + CoA in the cytosol. acetyl-CoA C-acyltransferase (tetradecanoyl-CoA) (r) (EC 2.3.1.16), encoded by SAG0166_RS0107880. MetaNetX MNXR348.
- acyl carrier protein + Acetyl-CoA <-> Acetyl-ACP + CoA in the cytosol. Acetyl Coenzyme A Acp Transacylase (EC 2.3.1.38), encoded by (SAG0166_RS0108445 or SAG0166_RS0102470) and SAG0166_RS0102445. MetaNetX MNXR35617.
- (S)-3-Hydroxyacyl-CoA + NAD+ <-> 3-Oxoacyl-CoA + H+ + NADH in the cytosol. (3S)-3-Hydroxyacyl-CoA:NAD+ oxidoreductase, encoded by SAG0166_RS0100975.
- 3-Hydroxybutanoyl-CoA + NADP+ <-> Acetoacetyl-CoA + 2 H+ + NADPH in the cytosol. (S)-3-Hydroxybutanoyl-CoA:NADP+ oxidoreductase, encoded by WP_000153116.1 or SAG0166_RS0100975.
- acyl carrier protein + Malonyl-CoA <-> CoA + Malonyl-[acyl-carrier protein] in the cytosol. Malonyl Coenzyme A-Acp Transacylase (EC 2.3.1.85), encoded by SAG0166_RS0102460 or fabD. MetaNetX MNXR35619.
- O2 + Palmitoyl-CoA (n-C16:0CoA) + All-trans-Retinol -> Retinyl Palmitate + CoA + H2O in the cytosol. Palmitoyl-CoA:retinol O-acyltransferase, encoded by SAG0166_RS0109495 or WP_032455489.1.

Genes: SAG0166_RS0107880, WP_000796097.1, SAG0166_RS0108445, SAG0166_RS0102470, SAG0166_RS0102445, SAG0166_RS0100975, WP_000153116.1, SAG0166_RS0102460, fabD, SAG0166_RS0109495, WP_032455489.1